# Ascorbate and aldarate metabolism - Pseudomonas aeruginosa PA1R
KEGG pathway paer00053
Organism: Pseudomonas aeruginosa PA1R (Prokaryotes > Bacteria > other Gammaproteobacteria > Pseudomonas)
Genes are placed on KEGG's reference pathway by orthology. The organism may not use every step.
Class: Metabolism > Carbohydrate metabolism

## Reactions
- UDP-glucose => UDP-glucuronate. UDP-glucose + H2O + 2 NAD+ <=> UDP-glucuronate + 2 NADH + 2 H+ (R00286, EC 1.1.1.22). Catalysed by UDPglucose 6-dehydrogenase: PA1R_gp1378.
- D-Glucuronolactone <=> D-Glucarate. D-Glucuronolactone + NAD+ + 2 H2O <=> D-Glucarate + NADH + H+ (R02957, EC 1.2.1.3). Catalysed by aldehyde dehydrogenase (NAD+): PA1R_gp2821.
- 2,5-Dioxopentanoate <=> 2-Oxoglutarate. 2,5-Dioxopentanoate + NADP+ + H2O <=> 2-Oxoglutarate + NADPH + H+ (R00264, EC 1.2.1.26, 1.2.1.3). Catalysed by aldehyde dehydrogenase (NAD+): PA1R_gp2821; 2,5-dioxopentanoate dehydrogenase: PA1R_gp4859, PA1R_gp5688.
- L-Lyxonate => 2-Dehydro-3-deoxy-L-arabinonate. L-Lyxonate <=> 2-Dehydro-3-deoxy-L-arabinonate + H2O (R12761, EC 4.2.1.176). Catalysed by L-lyxonate dehydratase: PA1R_gp5686.
